Ascorbate and aldarate metabolism - Streptococcus pneumoniae 70585 (serotype 5)
KEGG pathway snm00053
Organism: Streptococcus pneumoniae 70585 (serotype 5) (Prokaryotes > Bacteria > Bacilli > Streptococcus)
Derived from the reference map by orthology, which does not show that the pathway is active here.
Class: Metabolism > Carbohydrate metabolism

## Ascorbate degradation, ascorbate => D-xylulose-5P (module M00550, complete in this genome)
(1) Ascorbate => L-Ascorbate 6-phosphate. Protein N(pi)-phospho-L-histidine + Ascorbate <=> Protein histidine + L-Ascorbate 6-phosphate (R07671, EC 2.7.1.194). Catalysed by ascorbate PTS system EIIA or EIIAB component: SP70585_2122; ascorbate PTS system EIIB component: SP70585_2256, SP70585_2123; ascorbate PTS system EIIC component: SP70585_2255, SP70585_2124.
(2) L-Ascorbate 6-phosphate => 3-Dehydro-L-gulonate 6-phosphate. L-Ascorbate 6-phosphate + H2O <=> 3-Dehydro-L-gulonate 6-phosphate (R07677, EC 3.1.1.-). Catalysed by L-ascorbate 6-phosphate lactonase: SP70585_2117.
(3) 3-Dehydro-L-gulonate 6-phosphate => L-Xylulose 5-phosphate. 3-Dehydro-L-gulonate 6-phosphate + H+ <=> L-Xylulose 5-phosphate + CO2 (R07125, EC 4.1.1.85). Catalysed by 3-dehydro-L-gulonate-6-phosphate decarboxylase: SP70585_2121.
(4) L-Xylulose 5-phosphate => L-Ribulose 5-phosphate. L-Ribulose 5-phosphate <=> L-Xylulose 5-phosphate (R03244, EC 5.1.3.22). Catalysed by L-ribulose-5-phosphate 3-epimerase: SP70585_2120.
(5) L-Ribulose 5-phosphate <=> D-Xylulose 5-phosphate (R05850, EC 5.1.3.4). Catalysed by L-ribulose-5-phosphate 4-epimerase: SP70585_2119.

## Further reactions
UDP-glucose => UDP-glucuronate. UDP-glucose + H2O + 2 NAD+ <=> UDP-glucuronate + 2 NADH + 2 H+ (R00286, EC 1.1.1.22). Catalysed by UDPglucose 6-dehydrogenase: ugd (SP70585_0425).
beta-D-Glucuronoside => D-Glucuronate. H2O + beta-D-Glucuronoside <=> D-Glucuronate + Alcohol (R01478, EC 3.2.1.31). Catalysed by beta-glucuronidase: SP70585_2241.

## Modules complete in this genome
Ascorbate degradation, ascorbate => D-xylulose-5P (M00550)
